Saccharomyces cerevisiae (baker's yeast) SEED model (ModelSEED/ProjectNotebooks): Transport (part 1 of 2)
Organism: Saccharomyces cerevisiae
305 reactions and 104 genes.
The model file names no subsystems; reactions are grouped by the subsystem or pathway that their identifiers have in BiGG, VMH, KEGG or MetaCyc, so a group may be only a fragment of its pathway.

- GDP-mannose [cytosol] + Dolichyl phosphate [cytosol] → GDP [cytosol] + Dolichyl phosphate D-mannose [compartment r]. Dolichyl-phosphate D-mannosyltransferase (EC 2.4.1.83), encoded by DPM1 [YPR183W].
- NADH [cytosol] + H+ [cytosol] + Ubiquinone-6 [mitochondria] → NAD [cytosol] + Ubiquinol-6 [mitochondria]. NADH dehydrogenase, cytosolic/mitochondrial (EC 1.6.99.3), encoded by NDE1 [YMR145C] or NDE2 [YDL085W].
- ADP [compartment v] + Phosphate [compartment v] + 3 H+ [cytosol] → H2O [compartment v] + ATP [compartment v] + 2 H+ [compartment v]. ATP synthase, vacuole (EC 3.6.3.14), encoded by VMA2 [YBR127C] and VMA1 [YDL185W] and VMA3 [YEL027W] and VMA8 [YEL051W] and VMA7 [YGR020C] and VMA16 [YHR026W] and.
- ADP [mitochondria] + Phosphate [mitochondria] + 3 H+ [cytosol] → H2O [mitochondria] + ATP [mitochondria] + 2 H+ [mitochondria]. ATP synthase, mitochondrial (EC 3.6.3.14), no gene assigned.
- ADP [GolgiApparatus] + Phosphate [GolgiApparatus] + 3 H+ [cytosol] → H2O [GolgiApparatus] + ATP [GolgiApparatus] + 2 H+ [GolgiApparatus]. ATP synthase, Golgi Apparatus (EC 3.6.3.14), encoded by VMA2 [YBR127C] and VMA1 [YDL185W] and VMA3 [YEL027W] and VMA8 [YEL051W] and VMA7 [YGR020C] and VMA16 [YHR026W] and.
- S-Dihydroorotate [cytosol] + Ubiquinone-6 [mitochondria] ⇌ Orotate [cytosol] + Ubiquinol-6 [mitochondria]. dihydoorotic acid (ubiquinone-6) (EC 1.3.3.1), encoded by URA1 [YKL216W].
- Supraene [cytosol] ⇌ Supraene [compartment r]. squalene endoplamic reticular transport, encoded by unknown gene.
- Squalene 2,3-oxide [compartment r] ⇌ Squalene 2,3-oxide [cytosol]. Squalene-2,3-epoxide endoplamic reticular transport, encoded by unknown gene.
- O2 [cytosol] ⇌ O2 [compartment r]. O2 endoplamic reticulum transport, encoded by unknown gene.
- Mannan [cytosol] ⇌ Mannan [compartment r]. mannan endoplasmic reticulum transport via diffusion, encoded by unknown gene.
- H2O [cytosol] ⇌ H2O [compartment r]. H2O endoplasmic reticulum transport, encoded by unknown gene.
- D-glucose-6-phosphate [cytosol] ⇌ D-glucose-6-phosphate [compartment r]. glucose 6-phosphate endoplasmic reticular transport via diffusion, encoded by unknown gene.
- 5,7,22,24(28)-Ergostatetraenol [cytosol] ⇌ 5,7,22,24(28)-Ergostatetraenol [compartment r]. Ergosta-5,6,22,24,(28)-tetraen-3beta-ol endoplamic reticular transport, encoded by unknown gene.
- Ergosterol [compartment r] ⇌ Ergosterol [cytosol]. ergosterol endoplasmic reticular transport, encoded by unknown gene.
- Ergosterol [extracellular] ⇌ Ergosterol [cytosol]. ergosterol reversible transport, encoded by AUS1 [YOR011W].
- H+ [cytosol] + Dolichyl phosphate [cytosol] ⇌ H+ [compartment r] + Dolichyl phosphate [compartment r]. dolichol phosphate endoplasmic reticular transport via proton symport, encoded by unknown gene.
- 6-phospho-D-glucono-1-5-lactone [cytosol] ⇌ 6-phospho-D-glucono-1-5-lactone [compartment r]. 6-phospho-D-glucono-1,5-lactone endoplasmic reticular transport via diffusion, encoded by unknown gene.
- Zymosterol [extracellular] ⇌ Zymosterol [cytosol]. zymosterol reversible transport, encoded by AUS1 [YOR011W].
- Xylose [extracellular] ⇌ Xylose [cytosol]. D-xylose reversible transport, encoded by unknown gene.
- Xylitol [extracellular] ⇌ Xylitol [cytosol]. Xylitol transport via passive diffusion, encoded by unknown gene.
- H+ [extracellular] + Xanthosine [extracellular] → H+ [cytosol] + Xanthosine [cytosol]. Xanthosine transport via proton symport, encoded by unknown gene.
- XAN [extracellular] ⇌ XAN [cytosol]. xanthine reversible transport, encoded by unknown gene.
- H+ [extracellular] + L-Valine [extracellular] ⇌ H+ [cytosol] + L-Valine [cytosol]. L-valine transport in via proton symport, encoded by GAP1 [YKR039W] or AGP1 [YCL025C] or BAP3 [YDR046C] or TAT1 [YBR069C] or BAP2 [YBR068C].
- H+ [cytosol] + L-Valine [cytosol] ⇌ H+ [mitochondria] + L-Valine [mitochondria]. Valine reversible mitochondrial transport via proton symport, encoded by unknown gene.
- H+ [extracellular] + Uridine [extracellular] → H+ [cytosol] + Uridine [cytosol]. Uridine ion-coupled transport, encoded by FUI1 [YBL042C].
- 2 H+ [extracellular] + Urea [extracellular] ⇌ 2 H+ [cytosol] + Urea [cytosol]. urea reversible transport via proton symport (2 H+), encoded by DUR3 [YHL016C].
- H+ [extracellular] + Uracil [extracellular] → H+ [cytosol] + Uracil [cytosol]. Uracil ion-coupled transport (EC 2.A.40.-.-), encoded by FUR4 [YBR021W].
- H+ [extracellular] + L-Tyrosine [extracellular] ⇌ H+ [cytosol] + L-Tyrosine [cytosol]. TYRt6 (EC 2.A.3.1.-), encoded by TAT1 [YBR069C] or GAP1 [YKR039W] or AGP1 [YCL025C] or BAP2 [YBR068C] or TAT2 [YOL020W] or BAP3 [YDR046C].
- H+ [cytosol] + L-Tyrosine [cytosol] ⇌ H+ [mitochondria] + L-Tyrosine [mitochondria]. tyrosine mitochondrial transport via proton symport (EC 2.A.3.1.-), encoded by unknown gene.
- H+ [cytosol] + L-Tyrosine [cytosol] ⇌ H+ [peroxisome] + L-Tyrosine [peroxisome]. tyrosine peroxisomal transport via proton symport (EC 2.A.3.1.-), encoded by unknown gene.
- Myristic acid [extracellular] → Myristic acid [cytosol]. Tetradecanoate (n-C14:0) transport in via uniport, encoded by unknown gene.
- Myristic acid [cytosol] → Myristic acid [peroxisome]. fatty acid peroxisomal transport, encoded by unknown gene.
- L-Tryptophan [extracellular] + H+ [extracellular] ⇌ L-Tryptophan [cytosol] + H+ [cytosol]. L-tryptophan transport in via proton symport (EC 2.A.3.1.-), encoded by TAT1 [YBR069C] or GAP1 [YKR039W] or TAT2 [YOL020W] or BAP2 [YBR068C] or BAP3 [YDR046C].
- L-Tryptophan [cytosol] + H+ [cytosol] ⇌ L-Tryptophan [mitochondria] + H+ [mitochondria]. tryptophan mitochondrial transport via proton symport (EC 2.A.3.1.-), encoded by unknown gene.
- H+ [extracellular] + TRHL [extracellular] → H+ [cytosol] + TRHL [cytosol]. trehalose transport in via proton symporter, encoded by unknown gene.
- H+ [cytosol] + TRHL [cytosol] ⇌ H+ [compartment v] + TRHL [compartment v]. trehalose vacuolar transport via proton symport, encoded by unknown gene.
- H+ [extracellular] + Thymine [cytosol] ⇌ H+ [cytosol] + Thymine [extracellular]. thymine reversible transport via proton antiport, encoded by unknown gene.
- H+ [extracellular] + L-Threonine [extracellular] ⇌ H+ [cytosol] + L-Threonine [cytosol]. THRt2, encoded by TAT1 [YBR069C] or AGP1 [YCL025C] or GAP1 [YKR039W] or GNP1 [YDR508C].
- H+ [cytosol] + L-Threonine [cytosol] ⇌ H+ [mitochondria] + L-Threonine [mitochondria]. threonine mitochondrial transport via proton symport, encoded by unknown gene.
- H+ [extracellular] + Thiamin [extracellular] → H+ [cytosol] + Thiamin [cytosol]. Thiamine transport in via proton symport, encoded by THI7 [YLR237W] or NRT1 [YOR071C] or THI72 [YOR192C].
- H+ [extracellular] + Thymidine [extracellular] → H+ [cytosol] + Thymidine [cytosol]. Thymidine ion-coupled transport, encoded by unknown gene.
- H+ [extracellular] + Sucrose [extracellular] → H+ [cytosol] + Sucrose [cytosol]. sucrose transport in via proton symport, encoded by unknown gene.
- Succinate [extracellular] + H+ [extracellular] ⇌ Succinate [cytosol] + H+ [cytosol]. succinate transporter in/out via proton symport (EC 2.A.56.-.-), encoded by unknown gene.
- Succinate [cytosol] + Fumarate [mitochondria] → Succinate [mitochondria] + Fumarate [cytosol]. succinate-fumarate transport, mitochondrial, encoded by SFC1 [YJR095W].
- Succinate [mitochondria] + L-Malate [cytosol] ⇌ Succinate [cytosol] + L-Malate [mitochondria]. dicarboxylate transport, mitochondrial, encoded by DIC1 [YLR348C].
- Phosphate [mitochondria] + Succinate [cytosol] → Phosphate [cytosol] + Succinate [mitochondria]. succinate transport, mitochondrial, encoded by DIC1 [YLR348C].
- Phosphate [mitochondria] + L-Malate [cytosol] ⇌ Phosphate [cytosol] + L-Malate [mitochondria]. malate transport, mitochondrial, encoded by DIC1 [YLR348C].
- L-Malate [mitochondria] + Citrate [cytosol] ⇌ L-Malate [cytosol] + Citrate [mitochondria]. citrate transport, mitochondrial, encoded by CTP1 [YBR291C].
- H+ [extracellular] + L-Malate [extracellular] ⇌ H+ [cytosol] + L-Malate [cytosol]. L-malate transport in via proton symport (EC 2.A.56.-.-), encoded by unknown gene.
- 2-Oxoglutarate [cytosol] + L-Malate [extracellular] ⇌ 2-Oxoglutarate [extracellular] + L-Malate [cytosol]. alpha-ketoglutarate/malate transporter, encoded by unknown gene.
- 2-Oxoglutarate [extracellular] + H+ [extracellular] ⇌ 2-Oxoglutarate [cytosol] + H+ [cytosol]. 2-oxoglutarate transport in via proton symport (EC 2.A.1.6.-), encoded by unknown gene.
- 2-Oxoglutarate [mitochondria] + Oxaloglutarate [cytosol] ⇌ 2-Oxoglutarate [cytosol] + Oxaloglutarate [mitochondria]. 2-oxodicarboylate transporter, mitochondrial, encoded by ODC1 [YPL134C] or ODC2 [YOR222W].
- 2-Oxoglutarate [cytosol] + H+ [cytosol] ⇌ 2-Oxoglutarate [nucleus] + H+ [nucleus]. 2-oxoglutarate nuclear transport via proton symport (EC 2.A.1.6.-), encoded by unknown gene.
- Oxaloacetate [cytosol] + L-Malate [peroxisome] ⇌ Oxaloacetate [peroxisome] + L-Malate [cytosol]. malate/oxaloacetate shuttle, encoded by unknown gene.
- L-Malate [cytosol] + Citrate [peroxisome] ⇌ L-Malate [peroxisome] + Citrate [cytosol]. citrate/malate antiport into peroxisome, encoded by unknown gene.
- H+ [extracellular] + Citrate [extracellular] ⇌ H+ [cytosol] + Citrate [cytosol]. citrate uptake (EC 2.A.1.6.-), encoded by unknown gene.
- Citrate [cytosol] + Isocitrate [mitochondria] ⇌ Citrate [mitochondria] + Isocitrate [cytosol]. citrate transport, mitochondrial, encoded by CTP1 [YBR291C].
- Phosphoenolpyruvate [mitochondria] + Citrate [cytosol] ⇌ Phosphoenolpyruvate [cytosol] + Citrate [mitochondria]. citrate transport, mitochondrial, encoded by CTP1 [YBR291C].
- Citrate [cytosol] + Isocitrate [peroxisome] ⇌ Citrate [peroxisome] + Isocitrate [cytosol]. citrate/isocitrate antiport into peroxisome, encoded by unknown gene.
- H+ [extracellular] + Fumarate [extracellular] ⇌ H+ [cytosol] + Fumarate [cytosol]. fumarate transport in/out via proton symport (EC 2.A.56.-.-), encoded by unknown gene.
- Fumarate [cytosol] + FADH2 [mitochondria] → FAD [mitochondria] + Succinate [cytosol]. fumarate reductase, cytosolic/mitochondrial (EC 1.3.99.1), encoded by FRD1 [YEL047C].
- L-Sorbose [extracellular] ⇌ L-Sorbose [cytosol]. L-sorbose reversible transport, encoded by unknown gene.
- Spermine [extracellular] → Spermine [cytosol]. spermine irreversible uniport, encoded by unknown gene.
- H+ [extracellular] + Spermidine [extracellular] → H+ [cytosol] + Spermidine [cytosol]. spermidine transport in via proton symport, encoded by unknown gene.
- H2O [cytosol] + Spermidine [cytosol] + Ubiquinone-6 [mitochondria] → 4-Aminobutanal [cytosol] + 1,3-Propanediamine [cytosol] + Ubiquinol-6 [mitochondria]. deoxyhypusine synthase, cytosolic/mitochondrial (EC 1.5.99.6), encoded by DYS1 [YHR068W].
- 4-Aminobutanal [cytosol] ⇌ 4-Aminobutanal [mitochondria]. 4-aminobutanal mitochondrial transport via diffusion, encoded by unknown gene.
- Sulfate [extracellular] → Sulfate [cytosol]. sulfate permease, encoded by SUL1 [YBR294W] or SUL2 [YLR092W] or VSB1 [YGR125W].
- L-Serine [extracellular] + H+ [extracellular] ⇌ L-Serine [cytosol] + H+ [cytosol]. SERt2 (EC 2.A.42.-.-), encoded by AGP3 [YFL055W] or AGP1 [YCL025C] or GNP1 [YDR508C] or GAP1 [YKR039W] or DIP5 [YPL265W].
- L-Serine [cytosol] + H+ [cytosol] ⇌ L-Serine [mitochondria] + H+ [mitochondria]. serine mitochondrial transport via proton symport (EC 2.A.42.-.-), encoded by unknown gene.
- D-Gulitol [extracellular] ⇌ D-Gulitol [cytosol]. L-sorbitol transport via passive diffusion, encoded by unknown gene.
- Sorbitol [extracellular] ⇌ Sorbitol [cytosol]. D-sorbitol transport via passive diffusion, encoded by unknown gene.
- H+ [extracellular] + D-Ribose [extracellular] → H+ [cytosol] + D-Ribose [cytosol]. ribose transport in via proton symporter, encoded by unknown gene.
- H+ [extracellular] + Riboflavin [extracellular] → H+ [cytosol] + Riboflavin [cytosol]. riboflavin transport in/out via proton symport, encoded by unknown gene.
- Riboflavin [cytosol] ⇌ Riboflavin [mitochondria]. Riboflavin reversible mitochondrial transport, encoded by unknown gene.
- Pyruvate [extracellular] + H+ [extracellular] → Pyruvate [cytosol] + H+ [cytosol]. Pyruvate transport via proton symport, encoded by JEN1 [YKL217W].
- Pyruvate [cytosol] + H+ [cytosol] ⇌ Pyruvate [mitochondria] + H+ [mitochondria]. pyruvate mitochondrial transport via proton symport, encoded by unknown gene.
- Pyruvate [cytosol] + H+ [cytosol] ⇌ Pyruvate [peroxisome] + H+ [peroxisome]. pyruvate peroxisomal transport via proton symport, encoded by unknown gene.
- H+ [extracellular] + Putrescine [extracellular] → H+ [cytosol] + Putrescine [cytosol]. Putrescine transport in via proton symport, encoded by unknown gene.
- H+ [extracellular] + L-Proline [extracellular] ⇌ H+ [cytosol] + L-Proline [cytosol]. L-proline transport in via proton symport, encoded by GAP1 [YKR039W] or PUT4 [YOR348C].
- L-Proline [cytosol] ⇌ L-Proline [mitochondria]. L-proline transport, diffusion, mitochondrial, encoded by unknown gene.
- H+ [extracellular] + PAN [extracellular] ⇌ H+ [cytosol] + PAN [cytosol]. PNTOt2, encoded by FEN2 [YCR028C].
- Phosphate [extracellular] + H+ [extracellular] ⇌ Phosphate [cytosol] + H+ [cytosol]. PIt6 (EC 2.A.20.-.-), encoded by PHO84 [YML123C] or PHO87 [YCR037C] or PHO89 [YBR296C] or PHO90 [YJL198W] or PHO91 [YNR013C] or GIT1 [YCR098C].
- L-Phenylalanine [extracellular] + H+ [extracellular] ⇌ L-Phenylalanine [cytosol] + H+ [cytosol]. PHEt6 (EC 2.A.3.1.-), encoded by GAP1 [YKR039W] or AGP1 [YCL025C] or TAT2 [YOL020W] or BAP2 [YBR068C] or BAP3 [YDR046C].
- L-Phenylalanine [mitochondria] + H+ [mitochondria] ⇌ L-Phenylalanine [cytosol] + H+ [cytosol]. Phenylalanine mitochondrial transport via proton symport (EC 2.A.3.1.-), encoded by unknown gene.
- H+ [extracellular] + Peptide [extracellular] → H+ [cytosol] + Peptide [cytosol]. peptide transport in via proton symport, encoded by PTR2 [YKR093W].
- Adenosine 3-5-bisphosphate [extracellular] ⇌ Adenosine 3-5-bisphosphate [cytosol]. PAP reversible uniport, encoded by unknown gene.
- Adenosine 3-5-bisphosphate [cytosol] ⇌ Adenosine 3-5-bisphosphate [mitochondria]. Adenosine 3',5'-bisphosphate mitochondrial transport, encoded by unknown gene.
- Ornithine [extracellular] + H+ [extracellular] ⇌ Ornithine [cytosol] + H+ [cytosol]. ornithine transport in via proton symport, encoded by GAP1 [YKR039W] or CAN1 [YEL063C].
- Ornithine [mitochondria] + H+ [cytosol] ⇌ Ornithine [cytosol] + H+ [mitochondria]. ornithine mitochondrial transport via proton antiport, encoded by ORT1 [YOR130C].
- octadecynoate [extracellular] → octadecynoate [cytosol]. Octadecynoate (n-C18:2) transport in via uniport, encoded by unknown gene.
- octadecenoate [extracellular] → octadecenoate [cytosol]. Octadecenoate (n-C18:1) transport in via uniport, encoded by unknown gene.
- ocdca [extracellular] → ocdca [cytosol]. Octadecanoate (n-C18:0) transport in via uniport, encoded by unknown gene.
- O2 [extracellular] ⇌ O2 [cytosol]. O2 transport via diffusion, encoded by unknown gene.
- H+ [extracellular] + Nicotinamide ribonucleotide [extracellular] → H+ [cytosol] + Nicotinamide ribonucleotide [cytosol]. nmntp, encoded by unknown gene.
- H+ [cytosol] + Nicotinamide ribonucleotide [cytosol] ⇌ H+ [mitochondria] + Nicotinamide ribonucleotide [mitochondria]. NMN mitochondrial transport via proton symport, encoded by unknown gene.
- H+ [cytosol] + Nicotinamide ribonucleotide [cytosol] ⇌ H+ [peroxisome] + Nicotinamide ribonucleotide [peroxisome]. NMN peroxisomal transport via proton symport, encoded by unknown gene.
- NH3 [extracellular] ⇌ NH3 [cytosol]. Ammonia transport via diffusion, encoded by MEP1 [YGR121C] or MEP2 [YNL142W] or MEP3 [YPR138C].
- H+ [cytosol] + Na+ [extracellular] ⇌ H+ [extracellular] + Na+ [cytosol]. Proton sodium antiport, encoded by NHA1 [YLR138W].
- H+ [extracellular] + S-Methyl-L-methionine [extracellular] → H+ [cytosol] + S-Methyl-L-methionine [cytosol]. S-methylmethionine permease, encoded by MMP1 [YLL061W].
- L-Methionine [extracellular] + H+ [extracellular] ⇌ L-Methionine [cytosol] + H+ [cytosol]. L-methionine reversible transport via proton symport, encoded by GAP1 [YKR039W] or AGP1 [YCL025C] or GNP1 [YDR508C] or BAP2 [YBR068C] or BAP3 [YDR046C] or MUP1 [YGR055W] or MUP3 [YHL036W].
- L-Methionine [mitochondria] + H+ [mitochondria] ⇌ L-Methionine [cytosol] + H+ [cytosol]. methionine mitochondrial transport via proton symport, encoded by unknown gene.
- H+ [extracellular] + Melibiose [extracellular] → H+ [cytosol] + Melibiose [cytosol]. melibiose transport in via symport, encoded by unknown gene.
- H+ [extracellular] + D-Mannose [extracellular] → H+ [cytosol] + D-Mannose [cytosol]. D-mannose transport in via proton symport, encoded by HXT1 [YHR094C] or HXT10 [YFL011W] or HXT11 [YOL156W] or HXT13 [YEL069C] or HXT15 [YDL245C] or HXT16 [YJR158W] or HXT17 [YNR072W] or HXT2 [YMR011W] or HXT3 [YDR345C] or HXT4 [YHR092C] or HXT5 [YHR096C] or HXT6 [YDR343C] or HXT7 [YDR342C] or HXT8 [YJL214W] or HXT9 [YJL219W].
- H+ [extracellular] + Maltose [extracellular] → H+ [cytosol] + Maltose [cytosol]. maltose transport in via proton symport, encoded by MAL11 [YGR289C] or MAL31 [YBR298C] or MPH2 [YDL247W] or MPH3 [YJR160C].
- L-Lysine [extracellular] + H+ [extracellular] ⇌ L-Lysine [cytosol] + H+ [cytosol]. L-lysine reversible transport via proton symport, encoded by LYP1 [YNL268W] or GAP1 [YKR039W].
- L-Lysine [cytosol] + H+ [cytosol] ⇌ L-Lysine [mitochondria] + H+ [mitochondria]. Lysine mitochondrial transport via proton symport, encoded by unknown gene.
- H+ [extracellular] + L-Leucine [extracellular] ⇌ H+ [cytosol] + L-Leucine [cytosol]. Branched chain amino acid:H+ symporter (Leucine), encoded by TAT1 [YBR069C] or GAP1 [YKR039W] or AGP1 [YCL025C] or BAP2 [YBR068C] or BAP3 [YDR046C] or GNP1 [YDR508C].
- H+ [extracellular] + L-Lactate [extracellular] ⇌ H+ [cytosol] + L-Lactate [cytosol]. L-lactate reversible transport via proton symport, encoded by JEN1 [YKL217W].
- H+ [extracellular] + K+ [extracellular] ⇌ H+ [cytosol] + K+ [cytosol]. potassium irreversible transport via proton symporter (EC 2.A.37.-.-), encoded by unknown gene.
- H+ [extracellular] + Inosine [extracellular] → H+ [cytosol] + Inosine [cytosol]. INSt2r, encoded by unknown gene.
- H+ [extracellular] + L-Inositol [extracellular] → H+ [cytosol] + L-Inositol [cytosol]. inositol transport in via proton symport, encoded by ITR1 [YDR497C] or ITR2 [YOL103W].
- H+ [extracellular] + L-Isoleucine [extracellular] ⇌ H+ [cytosol] + L-Isoleucine [cytosol]. Branched chain amino acid:H+ symporter (Isoleucine), encoded by TAT1 [YBR069C] or GAP1 [YKR039W] or AGP1 [YCL025C] or BAP2 [YBR068C] or BAP3 [YDR046C].
- H+ [extracellular] + HYXN [extracellular] ⇌ H+ [cytosol] + HYXN [cytosol]. Hypoxanthine ion-coupled transport, encoded by unknown gene.
- H+ [extracellular] + L-Histidine [extracellular] ⇌ H+ [cytosol] + L-Histidine [cytosol]. HISt2, encoded by HIP1 [YGR191W] or GAP1 [YKR039W] or AGP1 [YCL025C] or TAT1 [YBR069C].
- H+ [mitochondria] + L-Histidine [mitochondria] ⇌ H+ [cytosol] + L-Histidine [cytosol]. histidine mitochondrial transport via proton symport, encoded by unknown gene.
- hexadecenoate [extracellular] → hexadecenoate [cytosol]. hexadecenoate (n-C16:1) transport in via uniport, encoded by unknown gene.
- hexadecenoate [cytosol] → hexadecenoate [peroxisome]. fatty acid peroxisomal transport, encoded by unknown gene.
- Palmitate [extracellular] → Palmitate [cytosol]. Hexadecanoate (n-C16:0) transport in via uniport, encoded by unknown gene.
- Palmitate [cytosol] → Palmitate [peroxisome]. fatty acid peroxisomal transport, encoded by unknown gene.
- H2O [extracellular] ⇌ H2O [cytosol]. H2Ot5, encoded by unknown gene.
- H+ [extracellular] + Guanine [extracellular] ⇌ H+ [cytosol] + Guanine [cytosol]. Guanine ion-coupled transport, encoded by FCY2 [YER056C] or FCY21 [YER060W] or.
- Guanine [cytosol] ⇌ Guanine [mitochondria]. guanine mitochondrial transport via diffusion, encoded by unknown gene.
- Oxidized glutathione [extracellular] → Oxidized glutathione [cytosol]. oxidized glutathione irreversible uniport, encoded by unknown gene.
- H+ [extracellular] + Guanosine [extracellular] → H+ [cytosol] + Guanosine [cytosol]. Guanosine ion-coupled transport, encoded by unknown gene.
- H+ [cytosol] + Guanosine [cytosol] ⇌ H+ [mitochondria] + Guanosine [mitochondria]. guanosine mitochondrial transport via proton symport, encoded by unknown gene.
- Glycine [extracellular] + H+ [extracellular] ⇌ Glycine [cytosol] + H+ [cytosol]. glycine transport in/out via proton symport (EC 2.A.3.1.-), encoded by GAP1 [YKR039W] or TAT2 [YOL020W] or DIP5 [YPL265W] or PUT4 [YOR348C].
- Glycine [cytosol] + H+ [cytosol] ⇌ Glycine [mitochondria] + H+ [mitochondria]. glycine mitochondrial transport via proton symport (EC 2.A.3.1.-), encoded by unknown gene.
- L-Glutamate [extracellular] + H+ [extracellular] ⇌ L-Glutamate [cytosol] + H+ [cytosol]. GLUt2, encoded by AGP3 [YFL055W] or STL1 [YDR536W] or GAP1 [YKR039W] or AGP1 [YCL025C] or DIP5 [YPL265W].
- L-Glutamate [cytosol] + hydroxide ion [mitochondria] → L-Glutamate [mitochondria] + hydroxide ion [cytosol]. L-glutamate transport into mitochondria via hydroxide ion antiport, encoded by unknown gene.
- L-Glutamate [cytosol] + H+ [cytosol] ⇌ L-Glutamate [mitochondria] + H+ [mitochondria]. L-glutamate reversible transport via proton symport, mitochondrial, encoded by unknown gene.
- Phosphate [cytosol] + hydroxide ion [mitochondria] ⇌ Phosphate [mitochondria] + hydroxide ion [cytosol]. phosphate transport via hydroxide ion symport, mitochondrial, encoded by PIC2 [YER053C].
- L-Glutamate [cytosol] + H+ [cytosol] ⇌ L-Glutamate [nucleus] + H+ [nucleus]. glutamate nuclear transport via proton symport, encoded by unknown gene.
- L-Glutamate [peroxisome] + L-Aspartate [cytosol] ⇌ L-Glutamate [cytosol] + L-Aspartate [peroxisome]. aspartate-glutamate peroxisomal shuttle, encoded by unknown gene.
- L-Glutamine [extracellular] + H+ [extracellular] ⇌ L-Glutamine [cytosol] + H+ [cytosol]. L-glutamine reversible transport via proton symport, encoded by GAP1 [YKR039W] or AGP1 [YCL025C] or GNP1 [YDR508C] or DIP5 [YPL265W].
- L-Glutamine [cytosol] + H+ [cytosol] ⇌ L-Glutamine [nucleus] + H+ [nucleus]. glutamine nuclear transport via proton symport, encoded by unknown gene.
- D-Glucose [extracellular] → D-Glucose [cytosol]. glucose transport (uniport), encoded by HXT4 [YHR092C] or GAL2 [YLR081W] or HXT11 [YOL156W] or STL1 [YDR536W] or HXT1 [YHR094C] or HXT13 [YEL069C] or HXT15 [YDL245C] or HXT16 [YJR158W] or HXT10 [YFL011W] or HXT17 [YNR072W] or HXT2 [YMR011W] or HXT3 [YDR345C] or HXT5 [YHR096C] or HXT6 [YDR343C] or HXT7 [YDR342C] or HXT8 [YJL214W] or HXT9 [YJL219W].
- D-Glucose [cytosol] ⇌ D-Glucose [compartment v]. glucose transport, vacuolar, encoded by unknown gene.
- Glycolaldehyde [extracellular] ⇌ Glycolaldehyde [cytosol]. Glycoaldehydye reversible transport, encoded by unknown gene.
- Glycolaldehyde [cytosol] ⇌ Glycolaldehyde [mitochondria]. glycoaldehyde mitochondrial transport, encoded by unknown gene.
- D-Glucosamine phosphate [extracellular] ⇌ D-Glucosamine phosphate [cytosol]. D-glucosamine 6-phosphate reversible uniport, encoded by unknown gene.
- H+ [extracellular] + Galactose [extracellular] → H+ [cytosol] + Galactose [cytosol]. D-galactose transport in via proton symport, encoded by GAL2 [YLR081W] or HXT10 [YFL011W] or HXT11 [YOL156W] or HXT14 [YNL318C] or HXT9 [YJL219W] or STL1 [YDR536W].
- H+ [extracellular] + D-Fructose [extracellular] → H+ [cytosol] + D-Fructose [cytosol]. D-fructose transport in via proton symport, encoded by HXT1 [YHR094C] or HXT10 [YFL011W] or HXT11 [YOL156W] or HXT13 [YEL069C] or HXT15 [YDL245C] or HXT16 [YJR158W] or HXT17 [YNR072W] or HXT2 [YMR011W] or HXT3 [YDR345C] or HXT4 [YHR092C] or HXT5 [YHR096C] or HXT6 [YDR343C] or HXT7 [YDR342C] or HXT8 [YJL214W] or HXT9 [YJL219W].
- Formate [extracellular] ⇌ Formate [cytosol]. formate transport via diffusion, encoded by unknown gene.
- Formate [cytosol] + H+ [cytosol] + Ubiquinone-6 [mitochondria] → CO2 [cytosol] + Ubiquinol-6 [mitochondria]. formate  dehydrogenase, cytosolic/mitochondrial (EC 1.2.2.1), encoded by unknown gene.